One subsystem of AGORA2 Escherichia coli KTE235, a genome-scale metabolic model of Escherichia coli KTE235, version 2.01: 13 reactions and 8 genes.

1. N-Acetyl-D-galactosaminyl-(N-acetylneuraminyl)-D-galactosyl-D-glucosylceramide Hydrolase
   N-Acetyl-D-galactosaminyl-1,4-beta-N-acetylneuraminyl-2,3-alpha-D- galactosyl-1,4-beta-D-glucosylceramide + H2O ⇌ N-acetylneuraminate + GA2  (cytosol)
   Genes: WP_000871518.1

2. (N-Acetylneuraminyl)-D-galactosyl-D-glucosylceramide hydrolase
   beta-D-Galactosyl-1,4-beta-D-glucosylceramide + N-acetylneuraminate ⇌ alpha-N-acetylneuraminosyl-(2->3)-beta-D-galactosyl-(1->4)-beta-D-glucosylceramide(1-) + H2O  (cytosol)
   Genes: WP_000871518.1

3. beta-D-Galactosyl-1,4-beta-D-glucosylceramide galactohydrolase
   beta-D-Galactosyl-1,4-beta-D-glucosylceramide + H2O ⇌ D-Galactose + D-glucosyl-N-acylsphingosine  (cytosol)
   Genes: WP_000177868.1 or A195_RS01065

4. beta-D-Galactosyl-1,4-beta-D-glucosylceramide galactohydrolase
   beta-D-Galactosyl-1,4-beta-D-glucosylceramide + H2O ⇌ beta D-Galactose + D-glucosyl-N-acylsphingosine  (cytosol)
   Genes: A195_RS01065 or WP_000177868.1

5. Phosphatidate Phosphatase, EC 3.1.3.4
   ceramide 1-phosphate(2-) + H2O → N-acylsphingosine + phosphate  (cytosol)
   Genes: WP_001309561.1

6. Sphingomyelin Synthase (Homo Sapiens)
   N-acylsphingosine + Phosphatidylcholine → diglyceride + sphingomyelin betaine  (cytosol)
   Genes: WP_000461642.1

7. Sphingomyelin Phosphodiesterase, EC 3.1.4.12
   H2O + sphingomyelin betaine → choline phosphate(1-) + N-acylsphingosine + H+  (cytosol)
   Genes: A195_RS04010

8. S-Adenosyl-L-Methionine:Phosphodimethylethanolamine N-Methyltransferase, EC 2.1.1.103
   Phosphodimethylethanolamine + S-Adenosyl-L-methionine ⇌ S-Adenosyl-L-homocysteine + choline phosphate(1-)  (cytosol)
   Genes: WP_000139073.1

9. S-Adenosyl-L-Methionine:Methylethanolamine Phosphate N-Methyltransferase, EC 2.1.1.103
   N-methylethanolaminium phosphate(1-) + S-Adenosyl-L-methionine ⇌ Phosphodimethylethanolamine + S-Adenosyl-L-homocysteine + 2 H+  (cytosol)
   Genes: WP_000139073.1

10. Phosphatidate Phosphatase, EC 3.1.3.4
   H2O + sphingosine 1-phosphate(1-) → phosphate + sphingosine(1+)  (cytosol)
   Genes: WP_001309561.1

11. Sialidase, Cytosol (Neu2)
   N-acetylneuraminosyl-D-galactosyl-N-acetyl-D-galactosaminyl-(N-acetylneuraminosyl)-D-galactosyl-D-glucosylceramide dianion + H2O → N-acetylneuraminate + ganglioside GM1  (cytosol)
   Genes: WP_000871518.1

12. Serine C-Palmitoyltransferase, EC 2.3.1.50
   H+ + Palmitoyl-CoA (n-C16:0CoA) + L-serine → (2S)-1-hydroxy-3-oxooctadecan-2-aminium + CO2 + CoA  (cytosol)
   Genes: WP_000184828.1

13. 3-Sn-Phosphatidate Phosphohydrolase Sphingolipid Metabolism, EC 3.1.3.4
   H2O + (2S,3R)-2-azaniumyl-3-hydroxyoctadecyl phosphate → phosphate + sphinganine(1+)  (cytosol)
   Genes: WP_001309561.1

Subsystem: Sphingolipid metabolism